One subsystem of bin51.mdl (vicru93/Community-scale-metabolic-modelling-in-AD), a genome-scale metabolic model of an organism or community that the file does not name: 9 reactions and 11 genes.
The model file names no subsystems; reactions are grouped by the subsystem or pathway that their identifiers have in BiGG, VMH, KEGG or MetaCyc, so a group may be only a fragment of its pathway.

reaction | equation | compartment | EC | gene rule | PMID
5-methyltetrahydrofolate:NADP+ oxidoreductase | NADP + 5-Methyltetrahydrofolate <=> NADPH + H+ + 5-10-Methylenetetrahydrofolate | cytosol | 1.5.1.20 | bin51.fa_assembly.RAST.CDS.872_mRNA and bin51.fa_assembly.RAST.CDS.872 | -
5,10-methylenetetrahydrofolate:NADP+ oxidoreductase | NADP + 5-10-Methylenetetrahydrofolate <=> NADPH + 5-10-Methenyltetrahydrofolate | cytosol | 1.5.1.5 | bin51.fa_assembly.RAST.CDS.496 | -
5,10-Methenyltetrahydrofolate 5-hydrolase(decyclizing) | H2O + 5-10-Methenyltetrahydrofolate <=> H+ + 10-Formyltetrahydrofolate | cytosol | 3.5.4.9 | bin51.fa_assembly.RAST.CDS.496 | -
rxn03005 | 2 H+ + Tetrahydrofolate + N-Formyl-GAR <=> H2O + 5-10-Methenyltetrahydrofolate + GAR | cytosol | 2.1.2.2 | bin51.fa_assembly.RAST.CDS.57 and bin51.fa_assembly.RAST.CDS.57_mRNA | -
S-Aminomethyldihydrolipoylprotein:(6S)-tetrahydrofolate aminomethyltransferase (ammonia-forming) | H2O + 5-10-Methenyltetrahydrofolate <=> H+ + 5-Formyltetrahydrofolate | cytosol | 2.1.2.10 | bin51.fa_assembly.RAST.CDS.911 and bin51.fa_assembly.RAST.CDS.1922_mRNA and bin51.fa_assembly.RAST.CDS.1922 and bin51.fa_assembly.RAST.CDS.911_mRNA | -
5-methyltetrahydrofolate:NAD+ oxidoreductase | NAD + 5-Methyltetrahydrofolate <=> NADH + H+ + 5-10-Methylenetetrahydrofolate | cytosol | 1.5.1.20 | bin51.fa_assembly.RAST.CDS.872_mRNA and bin51.fa_assembly.RAST.CDS.872 | -
Dihydrofolate:NADP+ oxidoreductase | Folate + NADPH + H+ => NADP + Dihydrofolate | cytosol | 1.5.1.3 | - | -
5,6,7,8-Tetrahydrofolate:NADP+ oxidoreductase | NADPH + H+ + Dihydrofolate => NADP + Tetrahydrofolate | cytosol | 1.5.1.3 | - | -
Formate:tetrahydrofolate ligase (ADP-forming) | ATP + Formate + Tetrahydrofolate => ADP + Phosphate + 10-Formyltetrahydrofolate | cytosol | 6.3.4.3 | bin51.fa_assembly.RAST.CDS.495 and bin51.fa_assembly.RAST.CDS.495_mRNA | -

Genes: bin51.fa_assembly.RAST.CDS.872_mRNA, bin51.fa_assembly.RAST.CDS.872, bin51.fa_assembly.RAST.CDS.496, bin51.fa_assembly.RAST.CDS.495, bin51.fa_assembly.RAST.CDS.495_mRNA, bin51.fa_assembly.RAST.CDS.57, bin51.fa_assembly.RAST.CDS.57_mRNA, bin51.fa_assembly.RAST.CDS.911, bin51.fa_assembly.RAST.CDS.1922_mRNA, bin51.fa_assembly.RAST.CDS.1922, bin51.fa_assembly.RAST.CDS.911_mRNA

Subsystem: One carbon pool by folate